AGORA2 Salmonella enterica subsp enterica serovar Heidelberg str CFSAN00326: Purine catabolism
Organism: Salmonella enterica subsp enterica serovar Heidelberg str CFSAN00326
13 reactions and 12 genes.

- 5-amino-1-(5-phospho-D-ribosyl)imidazole-4-carboxylate + H+ -> 5-amino-1-(5-phospho-D-ribosyl)imidazole + CO2 in the cytosol. 5aizc decarboxylase (EC 4.1.1.21), encoded by (CFSAN00326_RS44820 and CFSAN00326_RS44825) or CFSAN00326_RS44825 or CFSAN00326_RS44820.
- Adenosine + H2O + H+ -> Inosine + Ammonium in the cytosol. Adenosine Deaminase (EC 3.5.4.4), encoded by CFSAN00326_RS38045.
- Inosine + phosphate <-> Hypoxanthine + alpha-D-Ribose 1-phosphate in the cytosol. Purine-Nucleoside Phosphorylase (Inosine) (EC 2.4.2.1, 2.4.2.15), encoded by CFSAN00326_RS41605 or CFSAN00326_RS40325.
- Deoxyinosine + phosphate <-> 2-Deoxy-D-ribose 1-phosphate + Hypoxanthine in the cytosol. Purine-Nucleoside Phosphorylase (Deoxyinosine) (EC 2.4.2.1, 2.4.2.4), encoded by CFSAN00326_RS41605 or CFSAN00326_RS40325.
- 2-deoxyadenosine + phosphate <-> 2-Deoxy-D-ribose 1-phosphate + Adenine in the cytosol. Purine-Nucleoside Phosphorylase (Deoxyadenosine) (EC 2.4.2.1), encoded by CFSAN00326_RS41605 or CFSAN00326_RS40325.
- Deoxyguanosine + phosphate <-> 2-Deoxy-D-ribose 1-phosphate + Guanine in the cytosol. Purine-Nucleoside Phosphorylase (Deoxyguanosine) (EC 2.4.2.1, 2.4.2.4), encoded by CFSAN00326_RS41605 or CFSAN00326_RS40325.
- Guanosine + phosphate <-> Guanine + alpha-D-Ribose 1-phosphate in the cytosol. Purine-Nucleoside Phosphorylase (Guanosine) (EC 2.4.2.1, 2.4.2.15), encoded by CFSAN00326_RS41605 or CFSAN00326_RS40325.
- Adenosine + H2O -> Adenine + D-ribose in the cytosol. adenosine hydrolase (EC 3.2.2.8), encoded by CFSAN00326_RS41230.
- Allantoin + H2O -> allantoate + H+ in the cytosol. allantoinase (EC 3.5.2.5), encoded by CFSAN00326_RS44875.
- H2O + IMP -> Inosine + phosphate in the cytosol. 5-Nucleotidase (IMP) (EC 3.1.3.5, 3.1.3.99), encoded by CFSAN00326_RS29155 or CFSAN00326_RS45010.
- NAD+ + (-)-Ureidoglycolate -> H+ + NADH + Oxalureate in the cytosol. ureidoglycolate dehydrogenase (EC 1.1.1.154), encoded by CFSAN00326_RS44850.
- NADP+ + (-)-Ureidoglycolate <-> H+ + NADPH + Oxalureate in the cytosol. (S)-urdglyc[c]:nad[c]P+ oxidoreductase (EC 1.1.1.154), encoded by CFSAN00326_RS44850.
- Diphosphate + Xanthosine 5-phosphate <-> 5-Phospho-alpha-D-ribose 1-diphosphate + Xanthine in the cytosol. Xanthine phosphoribosyltransferase, reversible (EC 2.4.2.22, 2.4.2.8), encoded by CFSAN00326_RS27285 or CFSAN00326_RS46135.